Flavonoid biosynthesis in Weeksella virosa (strain ATCC 43766 / DSM 16922 / JCM 21250 / NBRC 16016 / NCTC 11634 / CL345/78)
Subsystem of Path2Models BMID000000140439, a genome-scale metabolic model of Weeksella virosa (strain ATCC 43766 / DSM 16922 / JCM 21250 / NBRC 16016 / NCTC 11634 / CL345/78). It holds 1 reaction and 1 gene.
The model assigns no subsystems; reactions are grouped by the KEGG pathway of their KEGG reaction, so a group may be only a fragment of its pathway. Arrows are two-way because the pipeline did not curate directions.

- H(+) + S-adenosyl-L-homocysteine + feruloyl-CoA ⇌ S-adenosyl-L-methionine + caffeoyl-CoA in the intracellular. S-Adenosyl-L-methionine:caffeoyl-CoA 3-O-methyltransferase (EC 2.1.1.104), encoded by MetaCyc_GHXX_1525_MONOMER.